521006.8 (emmamglass/Bacterial_Pathogens_GENRE_Database): Pyrimidine metabolism
Organism: Neisseria gonorrhoeae NCCP11945
45 reactions and 57 genes.
The model file names no subsystems; reactions are grouped by the subsystem or pathway that their identifiers have in BiGG, VMH, KEGG or MetaCyc, so a group may be only a fragment of its pathway.
The model names genes by KEGG entries, such as ngk:NGK_0823. These are probably homologs, not this organism's own genes.

reaction | equation | compartment | EC | gene rule | PMID
Deoxycytidine Triphosphate:Dna Deoxynucleotidyltransferase (Dna-Directed) | PPi => dCTP | cytosol | 2.7.7.7 | ngk:NGK_0823 or ngk:NGK_0284 or wvi:Weevi_0757 or ngk:NGK_0430 or cts:Ctha_0031 or nmp:NMBB_1102 or ngk:NGK_0002 or cfu:CFU_0726 or ngo:NGO0743 or ngo:NGO2103 or ngk:NGK_0113 or ngk:NGK_0504 or mesp:C1M53_11155 or dau:Daud_0562 or ngk:NGK_0767 or ngk:NGK_0003 | -
Dctp Deaminase | H2O + H+ + dCTP <=> NH3 + dUTP | cytosol | 3.5.4.13 | ngo:NGO0421 | -
Dutp Pyrophosphatase | dUTP + H2O => dUMP + PPi + 2 H+ | cytosol | 3.6.1.19, 3.6.1.23 | gct:GC56T3_0826 or ngk:NGK_0356 or ngk:NGK_0631 | -
5'-Nucleotidase (Dump) | H2O + dUMP => Deoxyuridine + Phosphate | cytosol | 3.1.3.5 | hip:CGSHiEE_04680 | -
5,10-Methylenetetrahydrofolate:dUMP C-methyltransferase | 5-10-Methylenetetrahydrofolate + dUMP => dTMP + Dihydrofolate | cytosol | 2.1.1.45 | ngo:NGO1357 | -
5'-nucleotidase (dTMP) | dTMP + H2O => Thymidine + Phosphate | cytosol | 3.1.3.35, 3.1.3.5 | hip:CGSHiEE_04680 | -
Thymidylate Kinase | ATP + H+ + dTMP <=> dTDP + ADP | cytosol | 2.7.4.12, 2.7.4.13, 2.7.4.9 | rpne:NCTC8284_00259 or ngo:NGO0239 | -
Dtdp Phosphotransferase | ATP + dTDP <=> ADP + TTP | cytosol | 2.7.4.6 | ngo:NGO0597 | -
ATP:dUMP phosphotransferase | ATP + H+ + dUMP <=> dUDP + ADP | cytosol | 2.7.4.4, 2.7.4.9 | rpne:NCTC8284_00259 or ngo:NGO0239 | -
2'-Deoxyuridine 5'-diphosphate:oxidized-thioredoxin | UDP + trdrd <=> H2O + dUDP + trdox | cytosol | 1.17.4.1 | ngo:NGO0615 or ngk:NGK_1302 or oat:OAN307_c37770 | -
Dudp Phosphotransferase | ATP + dUDP <=> ADP + dUTP | cytosol | 2.7.4.6 | ngo:NGO0597 | -
2'-Deoxycytidine diphosphate:oxidized-thioredoxin 2'-oxidoreductase | CDP + trdrd <=> dCDP + H2O + trdox | cytosol | 1.17.4.1 | ngo:NGO0615 or ngk:NGK_1302 or oat:OAN307_c37770 | -
Dcdp Phosphotransferase | ATP + dCDP <=> ADP + dCTP | cytosol | 2.7.4.6 | ngo:NGO0597 | -
Cytidylate Kinase | ATP + H+ + dCMP <=> ADP + dCDP | cytosol | 2.7.4.14, 2.7.4.25 | ngo:NGO0605 | -
Thioredoxin Reductase (Nadph) | NADPH + H+ + trdox <=> NADP + trdrd | cytosol | 1.6.4.5, 1.8.1.9 | ipo:Ilyop_2474 or ngo:NGO0580 or sali:L593_11230 or git:C6V83_10585 | -
Deoxythymidine Triphosphate:Dna Deoxynucleotidyltransferase (Dna-Directed) | PPi => TTP | cytosol | 2.7.7.7 | ngk:NGK_0823 or ngk:NGK_0284 or wvi:Weevi_0757 or ngk:NGK_0430 or cts:Ctha_0031 or nmp:NMBB_1102 or ngk:NGK_0002 or cfu:CFU_0726 or ngo:NGO0743 or ngo:NGO2103 or ngk:NGK_0113 or ngk:NGK_0504 or mesp:C1M53_11155 or dau:Daud_0562 or ngk:NGK_0767 or ngk:NGK_0003 | -
CARBPSYN-RXN | L-Glutamine + H2CO3 + H2O + 2 ATP => L-Glutamate + Carbamoylphosphate + 2 ADP + Phosphate + 2 H+ | cytosol | 6.3.5.5 | ngo:NGO0053 or haxi:HAALTHF_04080n or ngk:NGK_0062 or ngk:NGK_0061 | -
ASPCARBTRANS-RXN | L-Aspartate + Carbamoylphosphate => Phosphate + H+ + N-Carbamoyl-L-aspartate | cytosol | 2.1.3.2 | smag:AN936_04810 | -
Dihydroorotase | N-Carbamoyl-L-aspartate + H+ <=> H2O + S-Dihydroorotate | cytosol | 3.5.2.3 | ngk:NGK_0392 | -
(S)-dihydroorotate:quinone oxidoreductase | S-Dihydroorotate + Chinone <=> Orotate + Quinol | cytosol | 1.3.5.2 | ngk:NGK_2521 | -
(S)-Dihydroorotate:Nad+ Oxidoreductase | NAD + S-Dihydroorotate <=> NADH + H+ + Orotate | cytosol | 1.3.1.14, 1.3.3.2 | barb:AOA66_1659 | -
OPRT | Orotidylic acid + PPi + H+ <=> PRPP + Orotate | cytosol | 2.4.2.10 | ngk:NGK_0037 | -
UMP diphosphorylase | Uracil + PRPP => PPi + H+ + UMP | cytosol | 2.4.2.9 | ngo:NGO0353 | -
Rxnqt-4150 | UMP + H2O => Uridine + Phosphate | cytosol | 3.1.3.5 | hip:CGSHiEE_04680 | -
Ump Kinase | ATP + H+ + UMP <=> ADP + UDP | cytosol | 2.7.4.14, 2.7.4.22, 2.7.4.4 | ngo:NGO1973 or ngo:NGO0605 | -
UTP:RNA uridylyltransferase | PPi => UTP | cytosol | 2.7.7.48, 2.7.7.52, 2.7.7.6 | ngo:NGO1818 or ngk:NGK_2420 or ngk:NGK_2421 or coo:CCU_27490 or dto:TOL2_C34870 | -
CTP aminohydrolase | H2O + CTP + H+ <=> NH3 + UTP | cytosol | 3.5.4.13 | ngo:NGO0421 | -
CTP synthase | H2O + ATP + L-Glutamine + UTP => ADP + Phosphate + L-Glutamate + CTP + 2 H+ | cytosol | 6.3.4.2 | ngo:NGO1212 | -
ATP:CDP phosphotransferase | ATP + CDP <=> ADP + CTP | cytosol | 2.7.4.6 | ngo:NGO0597 | -
Utp:Ammonia Ligase (Adp-Forming) | ATP + NH3 + UTP => ADP + Phosphate + CTP + 2 H+ | cytosol | 6.3.4.2 | ngo:NGO1212 | -
ATP:UDP phosphotransferase | ATP + UDP <=> ADP + UTP | cytosol | 2.7.4.6 | ngo:NGO0597 | -
Ctp:Rna Cytidylyltransferase (Dna-Directed) | PPi => CTP | cytosol | 2.7.7.48, 2.7.7.6 | ngo:NGO1818 or ngk:NGK_2420 or ngk:NGK_2421 or coo:CCU_27490 or dto:TOL2_C34870 | -
5'-Nucleotidase (Dcmp) | dCMP + H2O => Deoxycytidine + Phosphate | cytosol | 3.1.3.-, 3.1.3.5 | hip:CGSHiEE_04680 | -
Cytidine-5'-Monophosphate Phosphohydrolase | CMP + H2O => Cytidine + Phosphate | cytosol | 3.1.3.5, 3.1.3.91 | hip:CGSHiEE_04680 | -
Polyribonucleotide:Phosphate Uridylyltransferase | Phosphate => UDP | cytosol | 2.7.7.8 | caqa:MICH65_0286 or ngo:NGO0335 | -
Polyribonucleotide:Phosphate Cytidylyltransferase | Phosphate => CDP | cytosol | 2.7.7.8 | caqa:MICH65_0286 or ngo:NGO0335 | -
Cytidylate Kinase | ATP + CMP + H+ <=> ADP + CDP | cytosol | 2.7.4.14, 2.7.4.25 | ngo:NGO0605 | -
R09982 | (2Z)-3-aminoprop-2-enoate => (2Z)-3-aminoprop-2-eneperoxoic acid | cytosol | - | rpx:Rpdx1_4362 | -
5,6-Dihydrouracil:NAD+ oxidoreductase | Hydrouracil + NAD <=> NADH + H+ + Uracil | cytosol | 1.3.1.1 | cpor:BED41_04860 | -
5,6-Dihydrothymine:NAD+ oxidoreductase | Dihydrothymine + NAD <=> Thymine + NADH + H+ | cytosol | 1.3.1.1 | cpor:BED41_04860 | -
5-Methylcytosine aminohydrolase | 5-Methylcytosine + H2O + H+ <=> Thymine + NH3 | cytosol | 3.5.4.1 | nma:NMA1129 | -
Cytosine aminohydrolase | Cytosine + H2O + H+ => NH3 + Uracil | cytosol | 3.5.4.1 | nma:NMA1129 | -
Atp:2'-Deoxy-5-Hydroxymethylcytidine-5'-Diphosphate Phosphotransferase | 2'-Deoxy-5-hydroxymethylcytidine-5'-diphosphate + ATP <=> 2'-Deoxy-5-hydroxymethylcytidine-5'-triphosphate + ADP | cytosol | 2.7.4.6 | ngo:NGO0597 | -
ODCase | H+ + Orotidylic acid => CO2 + UMP | cytosol | 4.1.1.23 | ngo:NGO0401 | -
3-Hydroxypropionate:Nadp+ Oxidoreductase | Hydracrylic acid + NADP <=> 3-Oxopropanoate + NADPH + H+ | cytosol | 1.1.1.-, 1.1.1.298 | ngk:NGK_0689 | -